One subsystem of JX_bin_31_pep (JianfengLiu1/Biohydrogen_GEMs_iMeta), a genome-scale metabolic model of an organism or community that the file does not name: 11 reactions and 10 genes.
The model file names no subsystems; reactions are grouped by the subsystem or pathway that their identifiers have in BiGG, VMH, KEGG or MetaCyc, so a group may be only a fragment of its pathway.

1. ASLP
   L-Aspartate + CO2 + Ammonium ⇌ N-Carbamoyl-L-aspartate + H2O + 2 H+  (cytosol)

2. Phosphoribosylpyrophosphate synthetase, EC 2.7.6.1
   ATP + Alpha-D-Ribose 5-phosphate ⇌ AMP + H+ + 5-Phospho-alpha-D-ribose 1-diphosphate  (cytosol)
   Genes: JX_bin_31_GM000351
   MetaNetX MNXR103215

3. ATP phosphoribosyltransferase, EC 2.4.2.17
   ATP + 5-Phospho-alpha-D-ribose 1-diphosphate → Diphosphate + 1-(5-Phosphoribosyl)-ATP  (cytosol)
   Genes: JX_bin_31_GM001237
   Rhea 18473, 18474; KEGG R01071; MetaNetX MNXR96132

4. Phosphoribosyl-ATP pyrophosphatase, EC 3.6.1.31
   H2O + 1-(5-Phosphoribosyl)-ATP → H+ + Diphosphate + 1-(5-Phosphoribosyl)-AMP  (cytosol)
   Genes: JX_bin_31_GM001230
   Rhea 22828, 22829; KEGG R04035; MetaNetX MNXR103155

5. Phosphoribosyl-AMP cyclohydrolase, EC 3.5.4.19
   H2O + 1-(5-Phosphoribosyl)-AMP → 1-(5-Phosphoribosyl)-5-[(5-phosphoribosylamino)methylideneamino]imidazole-4-carboxamide  (cytosol)
   Genes: JX_bin_31_GM001230
   Rhea 20049, 20050; KEGG R04037; MetaNetX MNXR103154

6. 1-(5-phosphoribosyl)-5-[(5-phosphoribosylamino)methylideneamino)imidazole-4-carboxamide isomerase, EC 5.3.1.16
   1-(5-Phosphoribosyl)-5-[(5-phosphoribosylamino)methylideneamino]imidazole-4-carboxamide ⇌ 5-[(5-phospho-1-deoxyribulos-1-ylamino)methylideneamino]-1-(5-phosphoribosyl)imidazole-4-carboxamide  (cytosol)
   Genes: JX_bin_31_GM001232
   Rhea 15469, 15470; KEGG R04640; MetaNetX MNXR103169

7. Imidazole-glycerol-3-phosphate synthase, EC 2.4.2.-, 4.1.3.-
   L-Glutamine + 5-[(5-phospho-1-deoxyribulos-1-ylamino)methylideneamino]-1-(5-phosphoribosyl)imidazole-4-carboxamide → 5-Amino-1-(5-Phospho-D-ribosyl)imidazole-4-carboxamide + D-erythro-1-(Imidazol-4-yl)glycerol 3-phosphate + L-Glutamate + H+  (cytosol)
   Genes: JX_bin_31_GM001233 or (JX_bin_31_GM001231 and JX_bin_31_GM001233)
   Rhea 24793, 24794; KEGG R04558; MetaNetX MNXR100811

8. Imidazoleglycerol-phosphate dehydratase, EC 4.2.1.19
   D-erythro-1-(Imidazol-4-yl)glycerol 3-phosphate → H2O + 3-(Imidazol-4-yl)-2-oxopropyl phosphate  (cytosol)
   Genes: JX_bin_31_GM001234
   Rhea 11040, 11041; KEGG R03457; MetaNetX MNXR100813

9. Histidinol-phosphate transaminase, EC 2.6.1.9
   L-Glutamate + 3-(Imidazol-4-yl)-2-oxopropyl phosphate → 2-Oxoglutarate + L-Histidinol phosphate  (cytosol)
   Genes: JX_bin_31_GM001235
   Rhea 23744, 23745; KEGG R03243; MetaNetX MNXR95852

10. Histidinol-phosphatase, EC 3.1.3.15
   H2O + L-Histidinol phosphate → L-Histidinol + Phosphate  (cytosol)
   Genes: JX_bin_31_GM000448
   Rhea 14465, 14466; KEGG R03013; MetaNetX MNXR100642

11. Histidinol dehydrogenase, EC 1.1.1.23
   H2O + L-Histidinol + 2 NAD+ → 3 H+ + L-Histidine + 2 NADH  (cytosol)
   Genes: JX_bin_31_GM001236
   Rhea 20641, 20642; KEGG R01158; MetaNetX MNXR100587

Subsystem: Histidine metabolism